Organism: Homo sapiens

Associated metabolites
PA(22:2(13Z,16Z)/20:3(8Z,11Z,14Z)-O(5,6)); PA(22:2(13Z,16Z)/20:4(5E,8Z,12Z,14Z)-OH(11R)); PA(22:2(13Z,16Z)/20:4(5Z,7E,11Z,14Z)-OH(9)); PA(22:2(13Z,16Z)/20:4(5Z,8Z,10E,14Z)-OH(12S)); PA(22:2(13Z,16Z)/20:4(5Z,8Z,11Z,13E)+=O(15)); PA(22:2(13Z,16Z)/20:4(5Z,8Z,11Z,13E)-OH(15S)); PA(22:2(13Z,16Z)/20:4(5Z,8Z,11Z,14Z)); PA(22:2(13Z,16Z)/20:4(5Z,8Z,11Z,14Z)-OH(16R)); PA(22:2(13Z,16Z)/20:4(5Z,8Z,11Z,14Z)-OH(17)); PA(22:2(13Z,16Z)/20:4(5Z,8Z,11Z,14Z)-OH(18R)); PA(22:2(13Z,16Z)/20:4(5Z,8Z,11Z,14Z)-OH(19S)); PA(22:2(13Z,16Z)/20:4(5Z,8Z,11Z,14Z)-OH(20)); PA(22:2(13Z,16Z)/20:4(6E,8Z,11Z,13E)-2OH(5S,15S)); PA(22:2(13Z,16Z)/20:4(6E,8Z,11Z,14Z)+=O(5)); PA(22:2(13Z,16Z)/20:4(6E,8Z,11Z,14Z)-OH(5S)); PA(22:2(13Z,16Z)/20:4(6Z,8E,10E,14Z)-2OH(5S,12R)); PA(22:2(13Z,16Z)/20:4(7E,9E,11Z,13E)-3OH(5S,6R,15S)); PA(22:2(13Z,16Z)/20:4(8Z,11Z,14Z,17Z)); PA(22:2(13Z,16Z)/20:4(8Z,11Z,14Z,17Z)-2OH(5S,6R)); PA(22:2(13Z,16Z)/20:5(5Z,8Z,10E,14Z,17Z)-OH(12)); PA(22:2(13Z,16Z)/20:5(5Z,8Z,11Z,14Z,16E)-OH(18)); PA(22:2(13Z,16Z)/20:5(5Z,8Z,11Z,14Z,16E)-OH(18R)); PA(22:2(13Z,16Z)/20:5(5Z,8Z,11Z,14Z,17Z)); PA(22:2(13Z,16Z)/20:5(6E,8Z,11Z,14Z,17Z)-OH(5)); PA(22:2(13Z,16Z)/20:5(7Z,9Z,11E,13E,17Z)-3OH(5,6,15)); PA(22:2(13Z,16Z)/22:0); PA(22:2(13Z,16Z)/22:1(13Z)); PA(22:2(13Z,16Z)/22:2(13Z,16Z)); PA(22:2(13Z,16Z)/22:4(7Z,10Z,13Z,16Z)); PA(22:2(13Z,16Z)/22:5(4Z,7Z,10Z,13Z,16Z)); PA(22:2(13Z,16Z)/22:5(4Z,7Z,10Z,13Z,19Z)-O(16,17)); PA(22:2(13Z,16Z)/22:5(7Z,10Z,13Z,16Z,19Z)); PA(22:2(13Z,16Z)/22:6(4Z,7Z,10Z,12E,16Z,19Z)-OH(14)); PA(22:2(13Z,16Z)/22:6(4Z,7Z,10Z,13E,15E,19Z)-OH(17)); PA(22:2(13Z,16Z)/22:6(4Z,7Z,10Z,13Z,16Z,19Z)); PA(22:2(13Z,16Z)/22:6(4Z,7Z,11E,13Z,15E,19Z)-2OH(10S,17)); PA(22:2(13Z,16Z)/22:6(4Z,8Z,10Z,13Z,16Z,19Z)-OH(7)); PA(22:2(13Z,16Z)/22:6(5Z,7Z,10Z,13Z,16Z,19Z)-OH(4)); PA(22:2(13Z,16Z)/22:6(5Z,8E,10Z,13Z,15E,19Z)-2OH(7S, 17S)); PA(22:2(13Z,16Z)/24:0); PA(22:2(13Z,16Z)/24:1(15Z)); PA(22:2(13Z,16Z)/5-iso PGF2VI); PA(22:2(13Z,16Z)/6 keto-PGF1alpha); PA(22:2(13Z,16Z)/LTE4); PA(22:2(13Z,16Z)/PGD1); PA(22:2(13Z,16Z)/PGD2); PA(22:2(13Z,16Z)/PGE1); PA(22:2(13Z,16Z)/PGE2); PA(22:2(13Z,16Z)/PGF1alpha); PA(22:2(13Z,16Z)/PGF2alpha); PA(22:2(13Z,16Z)/PGJ2); PA(22:2(13Z,16Z)/TXB2); PA(22:4(7Z,10Z,13Z,16Z)/14:0); PA(22:4(7Z,10Z,13Z,16Z)/14:1(9Z)); PA(22:4(7Z,10Z,13Z,16Z)/15:0); PA(22:4(7Z,10Z,13Z,16Z)/16:0); PA(22:4(7Z,10Z,13Z,16Z)/16:1(9Z)); PA(22:4(7Z,10Z,13Z,16Z)/18:0); PA(22:4(7Z,10Z,13Z,16Z)/18:1(11Z)); PA(22:4(7Z,10Z,13Z,16Z)/18:1(12Z)-2OH(9,10)); PA(22:4(7Z,10Z,13Z,16Z)/18:1(12Z)-O(9S,10R)); PA(22:4(7Z,10Z,13Z,16Z)/18:1(9Z)); PA(22:4(7Z,10Z,13Z,16Z)/18:1(9Z)-O(12,13)); PA(22:4(7Z,10Z,13Z,16Z)/18:2(10E,12Z)+=O(9)); PA(22:4(7Z,10Z,13Z,16Z)/18:2(9Z,11E)+=O(13)); PA(22:4(7Z,10Z,13Z,16Z)/18:2(9Z,12Z)); PA(22:4(7Z,10Z,13Z,16Z)/18:3(10,12,15)-OH(9)); PA(22:4(7Z,10Z,13Z,16Z)/18:3(6Z,9Z,12Z)); PA(22:4(7Z,10Z,13Z,16Z)/18:3(9,11,15)-OH(13)); PA(22:4(7Z,10Z,13Z,16Z)/18:3(9Z,12Z,15Z)); PA(22:4(7Z,10Z,13Z,16Z)/18:4(6Z,9Z,12Z,15Z)); PA(22:4(7Z,10Z,13Z,16Z)/20:0); PA(22:4(7Z,10Z,13Z,16Z)/20:1(11Z)); PA(22:4(7Z,10Z,13Z,16Z)/20:2(11Z,14Z)); PA(22:4(7Z,10Z,13Z,16Z)/20:3(5Z,11Z,14Z)-O(8,9)); PA(22:4(7Z,10Z,13Z,16Z)/20:3(5Z,8Z,11Z)); PA(22:4(7Z,10Z,13Z,16Z)/20:3(5Z,8Z,11Z)-O(14R,15S)); PA(22:4(7Z,10Z,13Z,16Z)/20:3(5Z,8Z,14Z)-O(11S,12R)); PA(22:4(7Z,10Z,13Z,16Z)/20:3(6,8,11)-OH(5)); PA(22:4(7Z,10Z,13Z,16Z)/20:3(8Z,11Z,14Z)); PA(22:4(7Z,10Z,13Z,16Z)/20:3(8Z,11Z,14Z)-2OH(5,6)); PA(22:4(7Z,10Z,13Z,16Z)/20:3(8Z,11Z,14Z)-O(5,6)); PA(22:4(7Z,10Z,13Z,16Z)/20:4(5E,8Z,12Z,14Z)-OH(11R)); PA(22:4(7Z,10Z,13Z,16Z)/20:4(5Z,7E,11Z,14Z)-OH(9)); PA(22:4(7Z,10Z,13Z,16Z)/20:4(5Z,8Z,10E,14Z)-OH(12S)); PA(22:4(7Z,10Z,13Z,16Z)/20:4(5Z,8Z,11Z,13E)+=O(15)); PA(22:4(7Z,10Z,13Z,16Z)/20:4(5Z,8Z,11Z,13E)-OH(15S)); PA(22:4(7Z,10Z,13Z,16Z)/20:4(5Z,8Z,11Z,14Z)); PA(22:4(7Z,10Z,13Z,16Z)/20:4(5Z,8Z,11Z,14Z)-OH(16R)); PA(22:4(7Z,10Z,13Z,16Z)/20:4(5Z,8Z,11Z,14Z)-OH(17)); PA(22:4(7Z,10Z,13Z,16Z)/20:4(5Z,8Z,11Z,14Z)-OH(18R)); PA(22:4(7Z,10Z,13Z,16Z)/20:4(5Z,8Z,11Z,14Z)-OH(19S)); PA(22:4(7Z,10Z,13Z,16Z)/20:4(5Z,8Z,11Z,14Z)-OH(20)); PA(22:4(7Z,10Z,13Z,16Z)/20:4(6E,8Z,11Z,13E)-2OH(5S,15S)); PA(22:4(7Z,10Z,13Z,16Z)/20:4(6E,8Z,11Z,14Z)+=O(5)); PA(22:4(7Z,10Z,13Z,16Z)/20:4(6E,8Z,11Z,14Z)-OH(5S)); PA(22:4(7Z,10Z,13Z,16Z)/20:4(6Z,8E,10E,14Z)-2OH(5S,12R)); PA(22:4(7Z,10Z,13Z,16Z)/20:4(7E,9E,11Z,13E)-3OH(5S,6R,15S)); PA(22:4(7Z,10Z,13Z,16Z)/20:4(8Z,11Z,14Z,17Z)); PA(22:4(7Z,10Z,13Z,16Z)/20:4(8Z,11Z,14Z,17Z)-2OH(5S,6R)); PA(22:4(7Z,10Z,13Z,16Z)/20:5(5Z,8Z,10E,14Z,17Z)-OH(12)); PA(22:4(7Z,10Z,13Z,16Z)/20:5(5Z,8Z,11Z,14Z,16E)-OH(18)); PA(22:4(7Z,10Z,13Z,16Z)/20:5(5Z,8Z,11Z,14Z,16E)-OH(18R)); PA(22:4(7Z,10Z,13Z,16Z)/20:5(5Z,8Z,11Z,14Z,17Z)); PA(22:4(7Z,10Z,13Z,16Z)/20:5(6E,8Z,11Z,14Z,17Z)-OH(5)); PA(22:4(7Z,10Z,13Z,16Z)/20:5(7Z,9Z,11E,13E,17Z)-3OH(5,6,15)); PA(22:4(7Z,10Z,13Z,16Z)/22:0); PA(22:4(7Z,10Z,13Z,16Z)/22:1(13Z)); PA(22:4(7Z,10Z,13Z,16Z)/22:2(13Z,16Z)); PA(22:4(7Z,10Z,13Z,16Z)/22:4(7Z,10Z,13Z,16Z)); PA(22:4(7Z,10Z,13Z,16Z)/22:5(4Z,7Z,10Z,13Z,16Z)); PA(22:4(7Z,10Z,13Z,16Z)/22:5(4Z,7Z,10Z,13Z,19Z)-O(16,17)); PA(22:4(7Z,10Z,13Z,16Z)/22:5(7Z,10Z,13Z,16Z,19Z)); PA(22:4(7Z,10Z,13Z,16Z)/22:6(4Z,7Z,10Z,12E,16Z,19Z)-OH(14)); PA(22:4(7Z,10Z,13Z,16Z)/22:6(4Z,7Z,10Z,13E,15E,19Z)-OH(17)); PA(22:4(7Z,10Z,13Z,16Z)/22:6(4Z,7Z,10Z,13Z,16Z,19Z)); PA(22:4(7Z,10Z,13Z,16Z)/22:6(4Z,7Z,11E,13Z,15E,19Z)-2OH(10S,17)); PA(22:4(7Z,10Z,13Z,16Z)/22:6(4Z,8Z,10Z,13Z,16Z,19Z)-OH(7)); PA(22:4(7Z,10Z,13Z,16Z)/22:6(5Z,7Z,10Z,13Z,16Z,19Z)-OH(4)); PA(22:4(7Z,10Z,13Z,16Z)/22:6(5Z,8E,10Z,13Z,15E,19Z)-2OH(7S, 17S)); PA(22:4(7Z,10Z,13Z,16Z)/24:0); PA(22:4(7Z,10Z,13Z,16Z)/24:1(15Z)); PA(22:4(7Z,10Z,13Z,16Z)/5-iso PGF2VI); PA(22:4(7Z,10Z,13Z,16Z)/6 keto-PGF1alpha); PA(22:4(7Z,10Z,13Z,16Z)/LTE4); PA(22:4(7Z,10Z,13Z,16Z)/PGD1); PA(22:4(7Z,10Z,13Z,16Z)/PGD2); PA(22:4(7Z,10Z,13Z,16Z)/PGE1); PA(22:4(7Z,10Z,13Z,16Z)/PGE2); PA(22:4(7Z,10Z,13Z,16Z)/PGF1alpha); PA(22:4(7Z,10Z,13Z,16Z)/PGF2alpha); PA(22:4(7Z,10Z,13Z,16Z)/PGJ2); PA(22:4(7Z,10Z,13Z,16Z)/TXB2); PA(22:5(4Z,7Z,10Z,13Z,16Z)/14:0); PA(22:5(4Z,7Z,10Z,13Z,16Z)/14:1(9Z)); PA(22:5(4Z,7Z,10Z,13Z,16Z)/15:0); PA(22:5(4Z,7Z,10Z,13Z,16Z)/16:0); PA(22:5(4Z,7Z,10Z,13Z,16Z)/16:1(9Z)); PA(22:5(4Z,7Z,10Z,13Z,16Z)/18:0); PA(22:5(4Z,7Z,10Z,13Z,16Z)/18:1(11Z)); PA(22:5(4Z,7Z,10Z,13Z,16Z)/18:1(12Z)-2OH(9,10)); PA(22:5(4Z,7Z,10Z,13Z,16Z)/18:1(12Z)-O(9S,10R)); PA(22:5(4Z,7Z,10Z,13Z,16Z)/18:1(9Z)); PA(22:5(4Z,7Z,10Z,13Z,16Z)/18:1(9Z)-O(12,13)); PA(22:5(4Z,7Z,10Z,13Z,16Z)/18:2(10E,12Z)+=O(9)); PA(22:5(4Z,7Z,10Z,13Z,16Z)/18:2(9Z,11E)+=O(13)); PA(22:5(4Z,7Z,10Z,13Z,16Z)/18:2(9Z,12Z)); PA(22:5(4Z,7Z,10Z,13Z,16Z)/18:3(10,12,15)-OH(9)); PA(22:5(4Z,7Z,10Z,13Z,16Z)/18:3(6Z,9Z,12Z)); PA(22:5(4Z,7Z,10Z,13Z,16Z)/18:3(9,11,15)-OH(13)); PA(22:5(4Z,7Z,10Z,13Z,16Z)/18:3(9Z,12Z,15Z)); PA(22:5(4Z,7Z,10Z,13Z,16Z)/18:4(6Z,9Z,12Z,15Z)); PA(22:5(4Z,7Z,10Z,13Z,16Z)/20:0); PA(22:5(4Z,7Z,10Z,13Z,16Z)/20:1(11Z)); PA(22:5(4Z,7Z,10Z,13Z,16Z)/20:2(11Z,14Z)); PA(22:5(4Z,7Z,10Z,13Z,16Z)/20:3(5Z,11Z,14Z)-O(8,9)); PA(22:5(4Z,7Z,10Z,13Z,16Z)/20:3(5Z,8Z,11Z)); PA(22:5(4Z,7Z,10Z,13Z,16Z)/20:3(5Z,8Z,11Z)-O(14R,15S)); PA(22:5(4Z,7Z,10Z,13Z,16Z)/20:3(5Z,8Z,14Z)-O(11S,12R)); PA(22:5(4Z,7Z,10Z,13Z,16Z)/20:3(6,8,11)-OH(5)); PA(22:5(4Z,7Z,10Z,13Z,16Z)/20:3(8Z,11Z,14Z)); PA(22:5(4Z,7Z,10Z,13Z,16Z)/20:3(8Z,11Z,14Z)-2OH(5,6)); PA(22:5(4Z,7Z,10Z,13Z,16Z)/20:3(8Z,11Z,14Z)-O(5,6)); PA(22:5(4Z,7Z,10Z,13Z,16Z)/20:4(5E,8Z,12Z,14Z)-OH(11R)); PA(22:5(4Z,7Z,10Z,13Z,16Z)/20:4(5Z,7E,11Z,14Z)-OH(9)); PA(22:5(4Z,7Z,10Z,13Z,16Z)/20:4(5Z,8Z,10E,14Z)-OH(12S)); PA(22:5(4Z,7Z,10Z,13Z,16Z)/20:4(5Z,8Z,11Z,13E)+=O(15)); PA(22:5(4Z,7Z,10Z,13Z,16Z)/20:4(5Z,8Z,11Z,13E)-OH(15S)); PA(22:5(4Z,7Z,10Z,13Z,16Z)/20:4(5Z,8Z,11Z,14Z)); PA(22:5(4Z,7Z,10Z,13Z,16Z)/20:4(5Z,8Z,11Z,14Z)-OH(16R)); PA(22:5(4Z,7Z,10Z,13Z,16Z)/20:4(5Z,8Z,11Z,14Z)-OH(18R)); PA(22:5(4Z,7Z,10Z,13Z,16Z)/20:4(5Z,8Z,11Z,14Z)-OH(19S)); PA(22:5(4Z,7Z,10Z,13Z,16Z)/20:4(5Z,8Z,11Z,14Z)-OH(20)); PA(22:5(4Z,7Z,10Z,13Z,16Z)/20:4(6E,8Z,11Z,13E)-2OH(5S,15S)); PA(22:5(4Z,7Z,10Z,13Z,16Z)/20:4(6E,8Z,11Z,14Z)+=O(5)); PA(22:5(4Z,7Z,10Z,13Z,16Z)/20:4(6E,8Z,11Z,14Z)-OH(5S)); PA(22:5(4Z,7Z,10Z,13Z,16Z)/20:4(6Z,8E,10E,14Z)-2OH(5S,12R)); PA(22:5(4Z,7Z,10Z,13Z,16Z)/20:4(7E,9E,11Z,13E)-3OH(5S,6R,15S)); PA(22:5(4Z,7Z,10Z,13Z,16Z)/20:4(8Z,11Z,14Z,17Z)); PA(22:5(4Z,7Z,10Z,13Z,16Z)/20:4(8Z,11Z,14Z,17Z)-2OH(5S,6R)); PA(22:5(4Z,7Z,10Z,13Z,16Z)/20:5(5Z,8Z,10E,14Z,17Z)-OH(12)); PA(22:5(4Z,7Z,10Z,13Z,16Z)/20:5(5Z,8Z,11Z,14Z,16E)-OH(18)); PA(22:5(4Z,7Z,10Z,13Z,16Z)/20:5(5Z,8Z,11Z,14Z,16E)-OH(18R)); PA(22:5(4Z,7Z,10Z,13Z,16Z)/20:5(5Z,8Z,11Z,14Z,17Z)); PA(22:5(4Z,7Z,10Z,13Z,16Z)/20:5(6E,8Z,11Z,14Z,17Z)-OH(5)); PA(22:5(4Z,7Z,10Z,13Z,16Z)/20:5(7Z,9Z,11E,13E,17Z)-3OH(5,6,15)); PA(22:5(4Z,7Z,10Z,13Z,16Z)/22:0); PA(22:5(4Z,7Z,10Z,13Z,16Z)/22:1(13Z)); PA(22:5(4Z,7Z,10Z,13Z,16Z)/22:2(13Z,16Z)); PA(22:5(4Z,7Z,10Z,13Z,16Z)/22:4(7Z,10Z,13Z,16Z)); PA(22:5(4Z,7Z,10Z,13Z,16Z)/22:5(4Z,7Z,10Z,13Z,16Z)); PA(22:5(4Z,7Z,10Z,13Z,16Z)/22:5(4Z,7Z,10Z,13Z,19Z)-O(16,17)); PA(22:5(4Z,7Z,10Z,13Z,16Z)/22:5(7Z,10Z,13Z,16Z,19Z)); PA(22:5(4Z,7Z,10Z,13Z,16Z)/22:6(4Z,7Z,10Z,12E,16Z,19Z)-OH(14)); PA(22:5(4Z,7Z,10Z,13Z,16Z)/22:6(4Z,7Z,10Z,13E,15E,19Z)-OH(17)); PA(22:5(4Z,7Z,10Z,13Z,16Z)/22:6(4Z,7Z,10Z,13Z,16Z,19Z)); PA(22:5(4Z,7Z,10Z,13Z,16Z)/22:6(4Z,7Z,11E,13Z,15E,19Z)-2OH(10S,17)); PA(22:5(4Z,7Z,10Z,13Z,16Z)/22:6(4Z,8Z,10Z,13Z,16Z,19Z)-OH(7)); PA(22:5(4Z,7Z,10Z,13Z,16Z)/22:6(5Z,7Z,10Z,13Z,16Z,19Z)-OH(4)); PA(22:5(4Z,7Z,10Z,13Z,16Z)/22:6(5Z,8E,10Z,13Z,15E,19Z)-2OH(7S, 17S)); PA(22:5(4Z,7Z,10Z,13Z,16Z)/24:0); PA(22:5(4Z,7Z,10Z,13Z,16Z)/24:1(15Z)); PA(22:5(4Z,7Z,10Z,13Z,16Z)/5-iso PGF2VI); PA(22:5(4Z,7Z,10Z,13Z,16Z)/6 keto-PGF1alpha); PA(22:5(4Z,7Z,10Z,13Z,16Z)/LTE4); PA(22:5(4Z,7Z,10Z,13Z,16Z)/PGD1); PA(22:5(4Z,7Z,10Z,13Z,16Z)/PGD2); PA(22:5(4Z,7Z,10Z,13Z,16Z)/PGE1); PA(22:5(4Z,7Z,10Z,13Z,16Z)/PGE2); PA(22:5(4Z,7Z,10Z,13Z,16Z)/PGF1alpha); PA(22:5(4Z,7Z,10Z,13Z,16Z)/PGF2alpha); PA(22:5(4Z,7Z,10Z,13Z,16Z)/PGJ2); PA(22:5(4Z,7Z,10Z,13Z,16Z)/TXB2); PA(22:5(4Z,7Z,10Z,13Z,19Z)-O(16,17)/10:0); PA(22:5(4Z,7Z,10Z,13Z,19Z)-O(16,17)/12:0); PA(22:5(4Z,7Z,10Z,13Z,19Z)-O(16,17)/13:0); PA(22:5(4Z,7Z,10Z,13Z,19Z)-O(16,17)/14:0); PA(22:5(4Z,7Z,10Z,13Z,19Z)-O(16,17)/14:1(9Z)); PA(22:5(4Z,7Z,10Z,13Z,19Z)-O(16,17)/15:0); PA(22:5(4Z,7Z,10Z,13Z,19Z)-O(16,17)/16:0); PA(22:5(4Z,7Z,10Z,13Z,19Z)-O(16,17)/16:1(9Z)); PA(22:5(4Z,7Z,10Z,13Z,19Z)-O(16,17)/17:0); PA(22:5(4Z,7Z,10Z,13Z,19Z)-O(16,17)/18:0); PA(22:5(4Z,7Z,10Z,13Z,19Z)-O(16,17)/18:1(11Z)); PA(22:5(4Z,7Z,10Z,13Z,19Z)-O(16,17)/18:1(9Z)); PA(22:5(4Z,7Z,10Z,13Z,19Z)-O(16,17)/18:2(9Z,11Z)); PA(22:5(4Z,7Z,10Z,13Z,19Z)-O(16,17)/18:2(9Z,12Z)); PA(22:5(4Z,7Z,10Z,13Z,19Z)-O(16,17)/18:3(6Z,9Z,12Z)); PA(22:5(4Z,7Z,10Z,13Z,19Z)-O(16,17)/18:3(9Z,12Z,15Z)); PA(22:5(4Z,7Z,10Z,13Z,19Z)-O(16,17)/18:4(6Z,9Z,12Z,15Z)); PA(22:5(4Z,7Z,10Z,13Z,19Z)-O(16,17)/19:0); PA(22:5(4Z,7Z,10Z,13Z,19Z)-O(16,17)/19:2(10Z,13Z)); PA(22:5(4Z,7Z,10Z,13Z,19Z)-O(16,17)/20:0); PA(22:5(4Z,7Z,10Z,13Z,19Z)-O(16,17)/20:1(11Z)); PA(22:5(4Z,7Z,10Z,13Z,19Z)-O(16,17)/20:2(11Z,14Z)); PA(22:5(4Z,7Z,10Z,13Z,19Z)-O(16,17)/20:3(5Z,8Z,11Z)); PA(22:5(4Z,7Z,10Z,13Z,19Z)-O(16,17)/20:3(8Z,11Z,14Z)); PA(22:5(4Z,7Z,10Z,13Z,19Z)-O(16,17)/20:4(5Z,8Z,11Z,14Z)); PA(22:5(4Z,7Z,10Z,13Z,19Z)-O(16,17)/20:4(8Z,11Z,14Z,17Z)); PA(22:5(4Z,7Z,10Z,13Z,19Z)-O(16,17)/20:5(5Z,8Z,11Z,14Z,17Z)); PA(22:5(4Z,7Z,10Z,13Z,19Z)-O(16,17)/21:0); PA(22:5(4Z,7Z,10Z,13Z,19Z)-O(16,17)/22:0); PA(22:5(4Z,7Z,10Z,13Z,19Z)-O(16,17)/22:1(13Z)); PA(22:5(4Z,7Z,10Z,13Z,19Z)-O(16,17)/22:2(13Z,16Z)); PA(22:5(4Z,7Z,10Z,13Z,19Z)-O(16,17)/22:4(7Z,10Z,13Z,16Z)); PA(22:5(4Z,7Z,10Z,13Z,19Z)-O(16,17)/22:5(4Z,7Z,10Z,13Z,16Z)); PA(22:5(4Z,7Z,10Z,13Z,19Z)-O(16,17)/22:5(7Z,10Z,13Z,16Z,19Z)); PA(22:5(4Z,7Z,10Z,13Z,19Z)-O(16,17)/22:6(4Z,7Z,10Z,13Z,16Z,19Z)); PA(22:5(4Z,7Z,10Z,13Z,19Z)-O(16,17)/24:0); PA(22:5(4Z,7Z,10Z,13Z,19Z)-O(16,17)/24:1(15Z)); PA(22:5(4Z,7Z,10Z,13Z,19Z)-O(16,17)/2:0); PA(22:5(4Z,7Z,10Z,13Z,19Z)-O(16,17)/8:0); PA(22:5(4Z,7Z,10Z,13Z,19Z)-O(16,17)/a-13:0); PA(22:5(4Z,7Z,10Z,13Z,19Z)-O(16,17)/a-15:0); PA(22:5(4Z,7Z,10Z,13Z,19Z)-O(16,17)/a-17:0); PA(22:5(4Z,7Z,10Z,13Z,19Z)-O(16,17)/a-21:0); PA(22:5(4Z,7Z,10Z,13Z,19Z)-O(16,17)/a-25:0); PA(22:5(4Z,7Z,10Z,13Z,19Z)-O(16,17)/i-12:0); PA(22:5(4Z,7Z,10Z,13Z,19Z)-O(16,17)/i-13:0); PA(22:5(4Z,7Z,10Z,13Z,19Z)-O(16,17)/i-14:0); PA(22:5(4Z,7Z,10Z,13Z,19Z)-O(16,17)/i-15:0); PA(22:5(4Z,7Z,10Z,13Z,19Z)-O(16,17)/i-16:0); PA(22:5(4Z,7Z,10Z,13Z,19Z)-O(16,17)/i-17:0); PA(22:5(4Z,7Z,10Z,13Z,19Z)-O(16,17)/i-18:0); PA(22:5(4Z,7Z,10Z,13Z,19Z)-O(16,17)/i-19:0); PA(22:5(4Z,7Z,10Z,13Z,19Z)-O(16,17)/i-20:0); PA(22:5(4Z,7Z,10Z,13Z,19Z)-O(16,17)/i-21:0); PA(22:5(4Z,7Z,10Z,13Z,19Z)-O(16,17)/i-22:0); PA(22:5(4Z,7Z,10Z,13Z,19Z)-O(16,17)/i-24:0); PA(22:5(4Z,7Z,10Z,13Z,19Z)-O(16,17)/P-16:0); PA(22:5(7Z,10Z,13Z,16Z,19Z)/14:0); PA(22:5(7Z,10Z,13Z,16Z,19Z)/14:1(9Z)); PA(22:5(7Z,10Z,13Z,16Z,19Z)/15:0); PA(22:5(7Z,10Z,13Z,16Z,19Z)/16:0); PA(22:5(7Z,10Z,13Z,16Z,19Z)/16:1(9Z)); PA(22:5(7Z,10Z,13Z,16Z,19Z)/18:0); PA(22:5(7Z,10Z,13Z,16Z,19Z)/18:1(11Z)); PA(22:5(7Z,10Z,13Z,16Z,19Z)/18:1(12Z)-2OH(9,10)); PA(22:5(7Z,10Z,13Z,16Z,19Z)/18:1(12Z)-O(9S,10R)); PA(22:5(7Z,10Z,13Z,16Z,19Z)/18:1(9Z)); PA(22:5(7Z,10Z,13Z,16Z,19Z)/18:1(9Z)-O(12,13)); PA(22:5(7Z,10Z,13Z,16Z,19Z)/18:2(10E,12Z)+=O(9)); PA(22:5(7Z,10Z,13Z,16Z,19Z)/18:2(9Z,11E)+=O(13)); PA(22:5(7Z,10Z,13Z,16Z,19Z)/18:2(9Z,12Z)); PA(22:5(7Z,10Z,13Z,16Z,19Z)/18:3(10,12,15)-OH(9)); PA(22:5(7Z,10Z,13Z,16Z,19Z)/18:3(6Z,9Z,12Z)); PA(22:5(7Z,10Z,13Z,16Z,19Z)/18:3(9,11,15)-OH(13)); PA(22:5(7Z,10Z,13Z,16Z,19Z)/18:3(9Z,12Z,15Z)); PA(22:5(7Z,10Z,13Z,16Z,19Z)/18:4(6Z,9Z,12Z,15Z)); PA(22:5(7Z,10Z,13Z,16Z,19Z)/20:0); PA(22:5(7Z,10Z,13Z,16Z,19Z)/20:1(11Z)); PA(22:5(7Z,10Z,13Z,16Z,19Z)/20:2(11Z,14Z)); PA(22:5(7Z,10Z,13Z,16Z,19Z)/20:3(5Z,11Z,14Z)-O(8,9)); PA(22:5(7Z,10Z,13Z,16Z,19Z)/20:3(5Z,8Z,11Z)); PA(22:5(7Z,10Z,13Z,16Z,19Z)/20:3(5Z,8Z,11Z)-O(14R,15S)); PA(22:5(7Z,10Z,13Z,16Z,19Z)/20:3(5Z,8Z,14Z)-O(11S,12R)); PA(22:5(7Z,10Z,13Z,16Z,19Z)/20:3(6,8,11)-OH(5)); PA(22:5(7Z,10Z,13Z,16Z,19Z)/20:3(8Z,11Z,14Z)); PA(22:5(7Z,10Z,13Z,16Z,19Z)/20:3(8Z,11Z,14Z)-2OH(5,6)); PA(22:5(7Z,10Z,13Z,16Z,19Z)/20:3(8Z,11Z,14Z)-O(5,6)); PA(22:5(7Z,10Z,13Z,16Z,19Z)/20:4(5E,8Z,12Z,14Z)-OH(11R)); PA(22:5(7Z,10Z,13Z,16Z,19Z)/20:4(5Z,7E,11Z,14Z)-OH(9)); PA(22:5(7Z,10Z,13Z,16Z,19Z)/20:4(5Z,8Z,10E,14Z)-OH(12S)); PA(22:5(7Z,10Z,13Z,16Z,19Z)/20:4(5Z,8Z,11Z,13E)+=O(15)); PA(22:5(7Z,10Z,13Z,16Z,19Z)/20:4(5Z,8Z,11Z,13E)-OH(15S)); PA(22:5(7Z,10Z,13Z,16Z,19Z)/20:4(5Z,8Z,11Z,14Z)); PA(22:5(7Z,10Z,13Z,16Z,19Z)/20:4(5Z,8Z,11Z,14Z)-OH(16R)); PA(22:5(7Z,10Z,13Z,16Z,19Z)/20:4(5Z,8Z,11Z,14Z)-OH(17)); PA(22:5(7Z,10Z,13Z,16Z,19Z)/20:4(5Z,8Z,11Z,14Z)-OH(18R)); PA(22:5(7Z,10Z,13Z,16Z,19Z)/20:4(5Z,8Z,11Z,14Z)-OH(19S)); PA(22:5(7Z,10Z,13Z,16Z,19Z)/20:4(5Z,8Z,11Z,14Z)-OH(20)); PA(22:5(7Z,10Z,13Z,16Z,19Z)/20:4(6E,8Z,11Z,13E)-2OH(5S,15S)); PA(22:5(7Z,10Z,13Z,16Z,19Z)/20:4(6E,8Z,11Z,14Z)+=O(5)); PA(22:5(7Z,10Z,13Z,16Z,19Z)/20:4(6E,8Z,11Z,14Z)-OH(5S)); PA(22:5(7Z,10Z,13Z,16Z,19Z)/20:4(6Z,8E,10E,14Z)-2OH(5S,12R)); PA(22:5(7Z,10Z,13Z,16Z,19Z)/20:4(7E,9E,11Z,13E)-3OH(5S,6R,15S)); PA(22:5(7Z,10Z,13Z,16Z,19Z)/20:4(8Z,11Z,14Z,17Z)); PA(22:5(7Z,10Z,13Z,16Z,19Z)/20:4(8Z,11Z,14Z,17Z)-2OH(5S,6R)); PA(22:5(7Z,10Z,13Z,16Z,19Z)/20:5(5Z,8Z,10E,14Z,17Z)-OH(12)); PA(22:5(7Z,10Z,13Z,16Z,19Z)/20:5(5Z,8Z,11Z,14Z,16E)-OH(18)); PA(22:5(7Z,10Z,13Z,16Z,19Z)/20:5(5Z,8Z,11Z,14Z,16E)-OH(18R)); PA(22:5(7Z,10Z,13Z,16Z,19Z)/20:5(5Z,8Z,11Z,14Z,17Z)); PA(22:5(7Z,10Z,13Z,16Z,19Z)/20:5(6E,8Z,11Z,14Z,17Z)-OH(5)); PA(22:5(7Z,10Z,13Z,16Z,19Z)/20:5(7Z,9Z,11E,13E,17Z)-3OH(5,6,15)); PA(22:5(7Z,10Z,13Z,16Z,19Z)/22:0); PA(22:5(7Z,10Z,13Z,16Z,19Z)/22:1(13Z)); PA(22:5(7Z,10Z,13Z,16Z,19Z)/22:2(13Z,16Z)); PA(22:5(7Z,10Z,13Z,16Z,19Z)/22:4(7Z,10Z,13Z,16Z)); PA(22:5(7Z,10Z,13Z,16Z,19Z)/22:5(4Z,7Z,10Z,13Z,16Z)); PA(22:5(7Z,10Z,13Z,16Z,19Z)/22:5(4Z,7Z,10Z,13Z,19Z)-O(16,17)); PA(22:5(7Z,10Z,13Z,16Z,19Z)/22:5(7Z,10Z,13Z,16Z,19Z)); PA(22:5(7Z,10Z,13Z,16Z,19Z)/22:6(4Z,7Z,10Z,12E,16Z,19Z)-OH(14)); PA(22:5(7Z,10Z,13Z,16Z,19Z)/22:6(4Z,7Z,10Z,13E,15E,19Z)-OH(17)); PA(22:5(7Z,10Z,13Z,16Z,19Z)/22:6(4Z,7Z,10Z,13Z,16Z,19Z)); PA(22:5(7Z,10Z,13Z,16Z,19Z)/22:6(4Z,7Z,11E,13Z,15E,19Z)-2OH(10S,17)); PA(22:5(7Z,10Z,13Z,16Z,19Z)/22:6(4Z,8Z,10Z,13Z,16Z,19Z)-OH(7)); PA(22:5(7Z,10Z,13Z,16Z,19Z)/22:6(5Z,7Z,10Z,13Z,16Z,19Z)-OH(4)); PA(22:5(7Z,10Z,13Z,16Z,19Z)/22:6(5Z,8E,10Z,13Z,15E,19Z)-2OH(7S, 17S)); PA(22:5(7Z,10Z,13Z,16Z,19Z)/24:0); PA(22:5(7Z,10Z,13Z,16Z,19Z)/24:1(15Z)); PA(22:5(7Z,10Z,13Z,16Z,19Z)/5-iso PGF2VI); PA(22:5(7Z,10Z,13Z,16Z,19Z)/6 keto-PGF1alpha); PA(22:5(7Z,10Z,13Z,16Z,19Z)/LTE4); PA(22:5(7Z,10Z,13Z,16Z,19Z)/PGD1); PA(22:5(7Z,10Z,13Z,16Z,19Z)/PGD2); PA(22:5(7Z,10Z,13Z,16Z,19Z)/PGE1); PA(22:5(7Z,10Z,13Z,16Z,19Z)/PGE2); PA(22:5(7Z,10Z,13Z,16Z,19Z)/PGF1alpha); PA(22:5(7Z,10Z,13Z,16Z,19Z)/PGF2alpha); PA(22:5(7Z,10Z,13Z,16Z,19Z)/PGJ2); PA(22:5(7Z,10Z,13Z,16Z,19Z)/TXB2); PA(22:6(4Z,7Z,10Z,12E,16Z,19Z)-OH(14)/10:0); PA(22:6(4Z,7Z,10Z,12E,16Z,19Z)-OH(14)/12:0); PA(22:6(4Z,7Z,10Z,12E,16Z,19Z)-OH(14)/13:0); PA(22:6(4Z,7Z,10Z,12E,16Z,19Z)-OH(14)/14:0); PA(22:6(4Z,7Z,10Z,12E,16Z,19Z)-OH(14)/14:1(9Z)); PA(22:6(4Z,7Z,10Z,12E,16Z,19Z)-OH(14)/15:0); PA(22:6(4Z,7Z,10Z,12E,16Z,19Z)-OH(14)/16:0); PA(22:6(4Z,7Z,10Z,12E,16Z,19Z)-OH(14)/16:1(9Z)); PA(22:6(4Z,7Z,10Z,12E,16Z,19Z)-OH(14)/17:0); PA(22:6(4Z,7Z,10Z,12E,16Z,19Z)-OH(14)/18:0); PA(22:6(4Z,7Z,10Z,12E,16Z,19Z)-OH(14)/18:1(11Z)); PA(22:6(4Z,7Z,10Z,12E,16Z,19Z)-OH(14)/18:1(9Z)); PA(22:6(4Z,7Z,10Z,12E,16Z,19Z)-OH(14)/18:2(9Z,11Z)); PA(22:6(4Z,7Z,10Z,12E,16Z,19Z)-OH(14)/18:2(9Z,12Z)); PA(22:6(4Z,7Z,10Z,12E,16Z,19Z)-OH(14)/18:3(6Z,9Z,12Z)); PA(22:6(4Z,7Z,10Z,12E,16Z,19Z)-OH(14)/18:3(9Z,12Z,15Z)); PA(22:6(4Z,7Z,10Z,12E,16Z,19Z)-OH(14)/18:4(6Z,9Z,12Z,15Z)); PA(22:6(4Z,7Z,10Z,12E,16Z,19Z)-OH(14)/19:0); PA(22:6(4Z,7Z,10Z,12E,16Z,19Z)-OH(14)/19:2(10Z,13Z)); PA(22:6(4Z,7Z,10Z,12E,16Z,19Z)-OH(14)/20:0); PA(22:6(4Z,7Z,10Z,12E,16Z,19Z)-OH(14)/20:1(11Z)); PA(22:6(4Z,7Z,10Z,12E,16Z,19Z)-OH(14)/20:3(5Z,8Z,11Z)); PA(22:6(4Z,7Z,10Z,12E,16Z,19Z)-OH(14)/20:3(8Z,11Z,14Z)); PA(22:6(4Z,7Z,10Z,12E,16Z,19Z)-OH(14)/20:4(5Z,8Z,11Z,14Z)); PA(22:6(4Z,7Z,10Z,12E,16Z,19Z)-OH(14)/20:4(8Z,11Z,14Z,17Z)); PA(22:6(4Z,7Z,10Z,12E,16Z,19Z)-OH(14)/20:5(5Z,8Z,11Z,14Z,17Z)); PA(22:6(4Z,7Z,10Z,12E,16Z,19Z)-OH(14)/21:0); PA(22:6(4Z,7Z,10Z,12E,16Z,19Z)-OH(14)/22:0); PA(22:6(4Z,7Z,10Z,12E,16Z,19Z)-OH(14)/22:1(13Z)); PA(22:6(4Z,7Z,10Z,12E,16Z,19Z)-OH(14)/22:2(13Z,16Z)); PA(22:6(4Z,7Z,10Z,12E,16Z,19Z)-OH(14)/22:4(7Z,10Z,13Z,16Z)); PA(22:6(4Z,7Z,10Z,12E,16Z,19Z)-OH(14)/22:5(4Z,7Z,10Z,13Z,16Z)); PA(22:6(4Z,7Z,10Z,12E,16Z,19Z)-OH(14)/22:5(7Z,10Z,13Z,16Z,19Z)); PA(22:6(4Z,7Z,10Z,12E,16Z,19Z)-OH(14)/22:6(4Z,7Z,10Z,13Z,16Z,19Z)); PA(22:6(4Z,7Z,10Z,12E,16Z,19Z)-OH(14)/24:0); PA(22:6(4Z,7Z,10Z,12E,16Z,19Z)-OH(14)/24:1(15Z)); PA(22:6(4Z,7Z,10Z,12E,16Z,19Z)-OH(14)/2:0); PA(22:6(4Z,7Z,10Z,12E,16Z,19Z)-OH(14)/8:0); PA(22:6(4Z,7Z,10Z,12E,16Z,19Z)-OH(14)/a-13:0); PA(22:6(4Z,7Z,10Z,12E,16Z,19Z)-OH(14)/a-15:0); PA(22:6(4Z,7Z,10Z,12E,16Z,19Z)-OH(14)/a-17:0); PA(22:6(4Z,7Z,10Z,12E,16Z,19Z)-OH(14)/a-21:0); PA(22:6(4Z,7Z,10Z,12E,16Z,19Z)-OH(14)/a-25:0); PA(22:6(4Z,7Z,10Z,12E,16Z,19Z)-OH(14)/i-12:0); PA(22:6(4Z,7Z,10Z,12E,16Z,19Z)-OH(14)/i-13:0); PA(22:6(4Z,7Z,10Z,12E,16Z,19Z)-OH(14)/i-14:0); PA(22:6(4Z,7Z,10Z,12E,16Z,19Z)-OH(14)/i-15:0); PA(22:6(4Z,7Z,10Z,12E,16Z,19Z)-OH(14)/i-16:0); PA(22:6(4Z,7Z,10Z,12E,16Z,19Z)-OH(14)/i-17:0); PA(22:6(4Z,7Z,10Z,12E,16Z,19Z)-OH(14)/i-18:0); PA(22:6(4Z,7Z,10Z,12E,16Z,19Z)-OH(14)/i-19:0); PA(22:6(4Z,7Z,10Z,12E,16Z,19Z)-OH(14)/i-20:0); PA(22:6(4Z,7Z,10Z,12E,16Z,19Z)-OH(14)/i-21:0); PA(22:6(4Z,7Z,10Z,12E,16Z,19Z)-OH(14)/i-22:0); PA(22:6(4Z,7Z,10Z,12E,16Z,19Z)-OH(14)/i-24:0); PA(22:6(4Z,7Z,10Z,12E,16Z,19Z)-OH(14)/P-16:0); PA(22:6(4Z,7Z,10Z,13E,15E,19Z)-OH(17)/10:0); PA(22:6(4Z,7Z,10Z,13E,15E,19Z)-OH(17)/12:0); PA(22:6(4Z,7Z,10Z,13E,15E,19Z)-OH(17)/13:0); PA(22:6(4Z,7Z,10Z,13E,15E,19Z)-OH(17)/14:0); PA(22:6(4Z,7Z,10Z,13E,15E,19Z)-OH(17)/14:1(9Z)); PA(22:6(4Z,7Z,10Z,13E,15E,19Z)-OH(17)/15:0); PA(22:6(4Z,7Z,10Z,13E,15E,19Z)-OH(17)/16:0); PA(22:6(4Z,7Z,10Z,13E,15E,19Z)-OH(17)/16:1(9Z)); PA(22:6(4Z,7Z,10Z,13E,15E,19Z)-OH(17)/17:0); PA(22:6(4Z,7Z,10Z,13E,15E,19Z)-OH(17)/18:0); PA(22:6(4Z,7Z,10Z,13E,15E,19Z)-OH(17)/18:1(11Z)); PA(22:6(4Z,7Z,10Z,13E,15E,19Z)-OH(17)/18:1(9Z)); PA(22:6(4Z,7Z,10Z,13E,15E,19Z)-OH(17)/18:2(9Z,11Z)); PA(22:6(4Z,7Z,10Z,13E,15E,19Z)-OH(17)/18:2(9Z,12Z)); PA(22:6(4Z,7Z,10Z,13E,15E,19Z)-OH(17)/18:3(6Z,9Z,12Z)); PA(22:6(4Z,7Z,10Z,13E,15E,19Z)-OH(17)/18:3(9Z,12Z,15Z)); PA(22:6(4Z,7Z,10Z,13E,15E,19Z)-OH(17)/18:4(6Z,9Z,12Z,15Z)); PA(22:6(4Z,7Z,10Z,13E,15E,19Z)-OH(17)/19:0); PA(22:6(4Z,7Z,10Z,13E,15E,19Z)-OH(17)/19:2(10Z,13Z)); PA(22:6(4Z,7Z,10Z,13E,15E,19Z)-OH(17)/20:0); PA(22:6(4Z,7Z,10Z,13E,15E,19Z)-OH(17)/20:1(11Z)); PA(22:6(4Z,7Z,10Z,13E,15E,19Z)-OH(17)/20:2(11Z,14Z)); PA(22:6(4Z,7Z,10Z,13E,15E,19Z)-OH(17)/20:3(5Z,8Z,11Z)); PA(22:6(4Z,7Z,10Z,13E,15E,19Z)-OH(17)/20:3(8Z,11Z,14Z)); PA(22:6(4Z,7Z,10Z,13E,15E,19Z)-OH(17)/20:4(5Z,8Z,11Z,14Z)); PA(22:6(4Z,7Z,10Z,13E,15E,19Z)-OH(17)/20:4(8Z,11Z,14Z,17Z)); PA(22:6(4Z,7Z,10Z,13E,15E,19Z)-OH(17)/20:5(5Z,8Z,11Z,14Z,17Z)); PA(22:6(4Z,7Z,10Z,13E,15E,19Z)-OH(17)/21:0); PA(22:6(4Z,7Z,10Z,13E,15E,19Z)-OH(17)/22:0); PA(22:6(4Z,7Z,10Z,13E,15E,19Z)-OH(17)/22:1(13Z)); PA(22:6(4Z,7Z,10Z,13E,15E,19Z)-OH(17)/22:2(13Z,16Z)); PA(22:6(4Z,7Z,10Z,13E,15E,19Z)-OH(17)/22:4(7Z,10Z,13Z,16Z)); PA(22:6(4Z,7Z,10Z,13E,15E,19Z)-OH(17)/22:5(4Z,7Z,10Z,13Z,16Z)); PA(22:6(4Z,7Z,10Z,13E,15E,19Z)-OH(17)/22:5(7Z,10Z,13Z,16Z,19Z)); PA(22:6(4Z,7Z,10Z,13E,15E,19Z)-OH(17)/22:6(4Z,7Z,10Z,13Z,16Z,19Z)); PA(22:6(4Z,7Z,10Z,13E,15E,19Z)-OH(17)/24:0); PA(22:6(4Z,7Z,10Z,13E,15E,19Z)-OH(17)/24:1(15Z)); PA(22:6(4Z,7Z,10Z,13E,15E,19Z)-OH(17)/2:0); PA(22:6(4Z,7Z,10Z,13E,15E,19Z)-OH(17)/8:0); PA(22:6(4Z,7Z,10Z,13E,15E,19Z)-OH(17)/a-13:0); PA(22:6(4Z,7Z,10Z,13E,15E,19Z)-OH(17)/a-15:0); PA(22:6(4Z,7Z,10Z,13E,15E,19Z)-OH(17)/a-17:0); PA(22:6(4Z,7Z,10Z,13E,15E,19Z)-OH(17)/a-21:0); PA(22:6(4Z,7Z,10Z,13E,15E,19Z)-OH(17)/a-25:0); PA(22:6(4Z,7Z,10Z,13E,15E,19Z)-OH(17)/i-12:0); PA(22:6(4Z,7Z,10Z,13E,15E,19Z)-OH(17)/i-13:0); PA(22:6(4Z,7Z,10Z,13E,15E,19Z)-OH(17)/i-14:0); PA(22:6(4Z,7Z,10Z,13E,15E,19Z)-OH(17)/i-15:0); PA(22:6(4Z,7Z,10Z,13E,15E,19Z)-OH(17)/i-16:0); PA(22:6(4Z,7Z,10Z,13E,15E,19Z)-OH(17)/i-17:0); PA(22:6(4Z,7Z,10Z,13E,15E,19Z)-OH(17)/i-18:0); PA(22:6(4Z,7Z,10Z,13E,15E,19Z)-OH(17)/i-19:0); PA(22:6(4Z,7Z,10Z,13E,15E,19Z)-OH(17)/i-20:0); PA(22:6(4Z,7Z,10Z,13E,15E,19Z)-OH(17)/i-21:0); PA(22:6(4Z,7Z,10Z,13E,15E,19Z)-OH(17)/i-22:0); PA(22:6(4Z,7Z,10Z,13E,15E,19Z)-OH(17)/i-24:0); PA(22:6(4Z,7Z,10Z,13E,15E,19Z)-OH(17)/P-16:0); PA(22:6(4Z,7Z,10Z,13Z,16Z,19Z)/14:0); PA(22:6(4Z,7Z,10Z,13Z,16Z,19Z)/14:1(9Z)); PA(22:6(4Z,7Z,10Z,13Z,16Z,19Z)/15:0); PA(22:6(4Z,7Z,10Z,13Z,16Z,19Z)/16:0); PA(22:6(4Z,7Z,10Z,13Z,16Z,19Z)/16:1(9Z)); PA(22:6(4Z,7Z,10Z,13Z,16Z,19Z)/18:0); PA(22:6(4Z,7Z,10Z,13Z,16Z,19Z)/18:1(11Z)); PA(22:6(4Z,7Z,10Z,13Z,16Z,19Z)/18:1(12Z)-2OH(9,10)); PA(22:6(4Z,7Z,10Z,13Z,16Z,19Z)/18:1(12Z)-O(9S,10R)); PA(22:6(4Z,7Z,10Z,13Z,16Z,19Z)/18:1(9Z)); PA(22:6(4Z,7Z,10Z,13Z,16Z,19Z)/18:1(9Z)-O(12,13)); PA(22:6(4Z,7Z,10Z,13Z,16Z,19Z)/18:2(10E,12Z)+=O(9)); PA(22:6(4Z,7Z,10Z,13Z,16Z,19Z)/18:2(9Z,11E)+=O(13)); PA(22:6(4Z,7Z,10Z,13Z,16Z,19Z)/18:2(9Z,12Z)); PA(22:6(4Z,7Z,10Z,13Z,16Z,19Z)/18:3(10,12,15)-OH(9)); PA(22:6(4Z,7Z,10Z,13Z,16Z,19Z)/18:3(6Z,9Z,12Z))

Protein: Oxysterol-binding protein-related protein 1 (gene OSBPL1A, UniProt Q9BXW6, HMDBP10975, locus 18q11.1); also called ORP-1, OSBP-related protein 1 (part 8 of 11)